Glyoxylate and dicarboxylate metabolism in Streptococcus suis D9
Subsystem of Path2Models BMID000000142756, a genome-scale metabolic model of Streptococcus suis D9. It holds 10 reactions and 9 genes.
The model assigns no subsystems; reactions are grouped by the KEGG pathway of their KEGG reaction, so a group may be only a fragment of its pathway. Arrows are two-way because the pipeline did not curate directions.

reaction | equation | compartment | EC | gene rule | PMID
isocitrate hydro-lyase (cis-aconitate-forming) | H2O + cis-aconitate(3-) ⇌ isocitrate(3-) | intracellular | 4.2.1.3 | SSUD9_1363 | -
citrate hydro-lyase (cis-aconitate-forming) | H2O + cis-aconitate(3-) ⇌ citrate | intracellular | 4.2.1.3, 4.2.1.4 | SSUD9_1363 | -
acetyl-CoA:oxaloacetate C-acetyltransferase (thioester-hydrolysing) | H2O + acetyl-CoA(4-) + oxaloacetate ⇌ H(+) + CoA + citrate | intracellular | 2.3.3.1, 2.3.3.3, 4.1.3.7 | SSUD9_1362 | -
Acetyl-CoA:acetyl-CoA C-acetyltransferase | CoA + acetoacetyl-CoA(4-) ⇌ 2 acetyl-CoA(4-) | intracellular | 2.3.1.16, 2.3.1.9 | SSUD9_1649 | -
L-Glutamate:ammonia ligase (ADP-forming) | H(+) + L-glutamine zwitterion + ADP + phosphate ⇌ NH4(+) + ATP + L-glutamate | intracellular | 6.3.1.2 | SSUD9_0166 | -
ATP:(R)-glycerate 3-phosphotransferase | H(+) + 3-phospho-D-glycerate + ADP ⇌ D-glycerate + ATP | intracellular | 2.7.1.31 | SSUD9_1514 | -
4-hydroxy-2-oxoglutarate glyoxylate-lyase (pyruvate-forming) | pyruvate + glyoxylate ⇌ 4-hydroxy-2-oxoglutarate(2-) | intracellular | 4.1.1.3, 4.1.2.14, 4.1.3.16 | SSUD9_1325 or SSUD9_1378 | -
2-Phosphoglycolate phosphohydrolase | H2O + 2-phosphonatoglycolate(3-) ⇌ glycolate + phosphate | intracellular | 3.1.3.18 | SSUD9_1515 | -
5,10-Methylenetetrahydrofolate:glycine hydroxymethyltransferase | (6R)-5,10-methylenetetrahydrofolate + H2O + glycine ⇌ L-serine + (6S)-5,6,7,8-tetrahydrofolate | intracellular | 2.1.2.1 | SSUD9_0998 | -
L-Serine:glyoxylate aminotransferase | L-serine + glyoxylate ⇌ glycine + 3-hydroxypyruvate | intracellular | 2.6.1.45 | SSUD9_0998 | -